446660.0 (lanl/friendlyNets): Fatty acid elongation
Organism: Adlercreutzia equolifaciens
6 reactions and 2 genes.
The model file names no subsystems; reactions are grouped by the subsystem or pathway that their identifiers have in BiGG, VMH, KEGG or MetaCyc, so a group may be only a fragment of its pathway.

reaction | equation | compartment | EC | gene rule | PMID
(S)-Hydroxydecanoyl-CoA hydro-lyase | (S)-Hydroxydecanoyl-CoA <=> (2E)-Decenoyl-CoA + H2O | cytosol | 4.2.1.17, 4.2.1.74 | WP_022739804.1 or WP_270357635.1 | -
(S)-3-Hydroxydodecanoyl-CoA hydro-lyase | (S)-3-Hydroxydodecanoyl-CoA <=> H2O + (2E)-Dodecenoyl-CoA | cytosol | 4.2.1.17, 4.2.1.74 | WP_022739804.1 or WP_270357635.1 | -
(S)-3-Hydroxyhexadecanoyl-CoA hydro-lyase | (S)-3-Hydroxyhexadecanoyl-CoA <=> (2E)-Hexadecenoyl-CoA + H2O | cytosol | 4.2.1.17, 4.2.1.74 | WP_022739804.1 or WP_270357635.1 | -
(S)-Hydroxyoctanoyl-CoA hydro-lyase | (S)-Hydroxyoctanoyl-CoA <=> H2O + (2E)-Octenoyl-CoA | cytosol | 4.2.1.17, 4.2.1.74 | WP_022739804.1 or WP_270357635.1 | -
(S)-3-Hydroxytetradecanoyl-CoA hydro-lyase | (S)-3-Hydroxytetradecanoyl-CoA <=> H2O + (2E)-Tetradecenoyl-CoA | cytosol | 4.2.1.17, 4.2.1.74 | WP_022739804.1 or WP_270357635.1 | -
(S)-Hydroxyhexanoyl-CoA hydro-lyase | (S)-Hydroxyhexanoyl-CoA <=> H2O + (2E)-Hexenoyl-CoA | cytosol | 4.2.1.-, 4.2.1.17, 4.2.1.74 | WP_022739804.1 or WP_270357635.1 | -